GCF_020709285.1 (pascalaldo/bigg_models_data), a genome-scale metabolic model of an organism or community that the file does not name: subsystems with one or two reactions
The model file names no subsystems; reactions are grouped by the subsystem or pathway that their identifiers have in BiGG, VMH, KEGG or MetaCyc, so a group may be only a fragment of its pathway.

1. 1,3-propanediol dehydrogenase
   H+ + L-Lactaldehyde + Nicotinamide adenine dinucleotide phosphate - reduced <-> 1,3-Propanediol + Nicotinamide adenine dinucleotide phosphate  (cytosol)
   Genes: CLOINNGCF_020709285_20940
Subsystem: Alternate Carbon

1. 2-dehydropantoate formaldehyde-lyase (3-methyl-2-oxobutanoate-forming), EC 2.1.2.11, 4.1.2.12
   2-Dehydropantoate <-> 3-Methyl-2-oxobutanoate + Formaldehyde  (cytosol)
Subsystem: Pantothenate and CoA biosynthesis

1. 4-Aminobutyraldehyde:NAD+ oxidoreductase, EC 1.2.1.3
   4-Aminobutanal + H2O + Nicotinamide adenine dinucleotide phosphate <-> 4-Aminobutanoate + 2 H+ + Nicotinamide adenine dinucleotide phosphate - reduced  (cytosol)
Subsystem: Urea cycle and metabolism of amino groups

1. Aldehyde dehydrogenase  4 hydroxyphenylacetaldehyde  NAD, EC 1.2.1.53
   4-Hydroxyphenylacetaldehyde + H2O + Nicotinamide adenine dinucleotide <-> 4-Hydroxyphenylacetate + 2 H+ + Nicotinamide adenine dinucleotide - reduced  (cytosol)
   Genes: CLOINNGCF_020709285_06265
Subsystem: Aromatic Acid Breakdown

1. Salicin 6-phosphate glucohydrolase
   H2O + Salicin 6-phosphate <-> 2-(Hydroxymethyl)phenol + Beta D glucose 6 phosphate  (cytosol)
   Genes: CLOINNGCF_020709285_09875
2. Glyceraldehyde-3-phosphate dehydrogenase
   Glyceraldehyde 3-phosphate + Nicotinamide adenine dinucleotide + Phosphate -> 3-Phospho-D-glyceroyl phosphate + Nicotinamide adenine dinucleotide - reduced + H+  (cytosol)
   Genes: CLOINNGCF_020709285_04160
Subsystem: Energy Production and Conversion

1. R 3 Hydroxyacid Acyl CoA Synthetase  C101
   3 Hydroxy 4Z decenic acid + ATP + Coenzyme A -> 3 Hydroxy 4Z decenoyl CoA + AMP + Diphosphate  (cytosol)
2. 3 hydroxyacyl Coa dehydratase   R  3 hydroxy  4Z  decenyl CoA
   3 Hydroxy 4Z decenoyl CoA <-> 2 trans 4 cis decadienoyl CoA + H2O  (cytosol)
Subsystem: PHAs Metabolism

1. Acetoin dehydrogenase
   R Acetoin + Coenzyme A + Nicotinamide adenine dinucleotide -> Acetaldehyde + Acetyl-CoA + H+ + Nicotinamide adenine dinucleotide - reduced  (cytosol)
   Genes: CLOINNGCF_020709285_01925 or CLOINNGCF_020709285_05270
Subsystem: Alternate Carbon, Butanediol Metabolism

1. 2 aminoethylphosphonate pyruvate transaminase, EC 2.6.1.37
   2-Aminoethylphosphonate + Pyruvate -> Phosphonoacetaldehyde + L-Alanine + H+  (cytosol)
   Genes: CLOINNGCF_020709285_20455
2. Phosphonoacetaldehyde hydrolase, EC 3.11.1.1
   Phosphonoacetaldehyde + H2O -> Acetaldehyde + Phosphate  (cytosol)
   Genes: CLOINNGCF_020709285_20455
Subsystem: aminophosphonate metabolism

1. 4 amino 5 hydroxymethyl 2 methylpyrimidine synthetase
   5-amino-1-(5-phospho-D-ribosyl)imidazole + H2O -> 4-Amino-5-hydroxymethyl-2-methylpyrimidine + Glycolaldehyde + 0.5 O2 + Phosphate  (cytosol)
   Genes: CLOINNGCF_020709285_07610
Subsystem: Coenzymes and prosthetic groups

1. Phosphoribosylaminoimidazole carboxylase  ATP dependent
   5-amino-1-(5-phospho-D-ribosyl)imidazole + ATP + CO2 + H2O -> 5-amino-1-(5-phospho-D-ribosyl)imidazole-4-carboxylate + ADP + 2 H+ + Phosphate  (cytosol)
   Genes: CLOINNGCF_020709285_02900
Subsystem: Purine metabolism (De novo)

1. Phosphoribosylaminoimidazole carboxylase, EC 4.1.1.21
   5-amino-1-(5-phospho-D-ribosyl)imidazole + CO2 <-> 5-amino-1-(5-phospho-D-ribosyl)imidazole-4-carboxylate + H+  (cytosol)
   Genes: CLOINNGCF_020709285_02900
Subsystem: IMP Biosynthesis

1. SAMU3
   S-Adenosyl-L-methionine + 7 H+ + Uroporphyrinogen III -> S-Adenosyl-L-homocysteine + Precorrin-1  (cytosol)
   Genes: CLOINNGCF_020709285_12060
2. ALMPC
   S-Adenosyl-L-methionine + Precorrin-1 -> S-Adenosyl-L-homocysteine + Dihydrosirohydrochlorin + 8 H+  (cytosol)
   Genes: CLOINNGCF_020709285_12060
Subsystem: Vitamin B12 and protoheme metabolism

1. ATP:pantetheine-4'-phosphate adenylyltransferase, EC 2.7.7.3
   ATP + H+ + Pantetheine 4'-phosphate -> Dephospho-CoA + Diphosphate  (cytosol)
   Genes: CLOINNGCF_020709285_11955
Subsystem: Cofactor and Prosthetic Group Biosynthesis, Pantothenate and CoA Biosynthesis

1. Benzoylsuccinyl-CoA thiolase
   Coenzyme A + 4 H+ + O-Succinylbenzoyl-CoA <-> Benzoyl-CoA + Succinyl-CoA  (cytosol)
2. Succinyl:benzoate CoA transferase
   Benzoate + 4 H+ + Succinyl-CoA <-> Benzoyl-CoA + Succinate  (cytosol)
Subsystem: Aromatic Compound degradation

1. Catalase, EC 1.11.1.21, 1.11.1.6
   2 Hydrogen peroxide -> 2 H2O + O2  (cytosol)
   Genes: CLOINNGCF_020709285_17280
Subsystem: ROS Detoxification

1. CHOLINE-SULFATASE-RXN, EC 3.1.6.6
   Choline sulfate + H2O -> Choline + H+ + Sulfate  (cytosol)
   Genes: CLOINNGCF_020709285_03710
Subsystem: Alternate Carbon and Nitrogen source, Amines and Polyamines Metabolism

1. Dihydroneopterin aldolase
   Dihydroneopterin -> 2 Amino 4 hydroxy 6 hydroxymethyl 7 8 dihydropteridine + Glycolaldehyde  (cytosol)
2. Dihydropteroate synthase
   2 Amino 4 hydroxy 6 hydroxymethyl 7 8 dihydropteridine + 4-Aminobenzoate -> Dihydropteroate + H2O  (cytosol)
Subsystem: Folate biosynthesis

1. Menaquinone:FAD oxidoreductase
   Flavin adenine dinucleotide reduced + Menaquinone 8 -> Flavin adenine dinucleotide oxidized + Menaquinol 8  (cytosol)
   Genes: CLOINNGCF_020709285_21465
Subsystem: Energy Metabolism

1. Formaldehyde extrusion  pp
   Formaldehyde [cytosol] + H+ [periplasm] -> Formaldehyde [periplasm] + H+ [cytosol]
   Genes: CLOINNGCF_020709285_21270
Subsystem: Transport, solvent extrusion

1. FMN dependent monooxygenase  isethionate
   Flavin mononucleotide reduced C17H21N4O9P + Isethionate + O2 -> FMN C17H19N4O9P + Glycolaldehyde + H2O + H+ + Sulfite  (cytosol)
Subsystem: Phosphate and sulfur

1. Ferripyoverdine complex formation  P putida KT2440 specific
   Iron (Fe3+) + Pyoverdine P putida specific <-> Ferrypyoverdine P putida KT2440 specific  (extracellular space)
   Genes: none (spontaneous)
Subsystem: Iron uptake and metabolism

1. FMN reductase  NADPH dependent
   FMN C17H19N4O9P + H+ + Nicotinamide adenine dinucleotide phosphate - reduced -> Flavin mononucleotide reduced C17H21N4O9P + Nicotinamide adenine dinucleotide phosphate  (cytosol)
   Genes: CLOINNGCF_020709285_03095
Subsystem: Membrane bioenergetics

1. FNRR3
   Oxidized ferredoxin + Hydrogen -> Reduced ferredoxin + 2 H+  (cytosol)
   Genes: CLOINNGCF_020709285_06260 or CLOINNGCF_020709285_10035
2. NADH dehydrogenase (ubiquinone-8 & 3.5 protons), EC 1.6.5.3
   4.5 H+ [cytosol] + Nicotinamide adenine dinucleotide - reduced [cytosol] + Ubiquinone-8 [cytosol] -> 3.5 H+ [extracellular space] + Nicotinamide adenine dinucleotide [cytosol] + Ubiquinol-8 [cytosol]
   Genes: CLOINNGCF_020709285_12415
Subsystem: Oxidoreduction of electron transfer metabolites

1. Farnesyltranstransferase, EC 2.5.1.29
   Farnesyl diphosphate + Isopentenyl diphosphate -> Geranylgeranyl diphosphate + Diphosphate  (cytosol)
   Genes: CLOINNGCF_020709285_18310
Subsystem: Cholesterol metabolism

1. D Galactosamine transport via PEPPyr  periplasm
   D Galactosamine C6H13NO5 [periplasm] + Phosphoenolpyruvate [cytosol] -> D Galactosamine 6 phosphate C6H14NO8P [cytosol] + Pyruvate [cytosol]
   Genes: CLOINNGCF_020709285_04225 and CLOINNGCF_020709285_08465 and CLOINNGCF_020709285_08470
2. N Acetyl D Galactosamine 6 phosphate isomerase, EC 5.3.1.-
   D Galactosamine 6 phosphate C6H14NO8P + H2O -> Ammonium + D-Tagatose 6-phosphate  (cytosol)
   Genes: CLOINNGCF_020709285_08475
Subsystem: Alternate Carbon source

1. 4-aminobutyrate/glutamate antiport
   4-Aminobutanoate [cytosol] + L-Glutamate [extracellular space] <-> 4-Aminobutanoate [extracellular space] + L-Glutamate [cytosol]
   Genes: CLOINNGCF_020709285_00105
Subsystem: Putative Transporters

1. Glycerate kinase, EC 2.7.1.31
   ATP + (R)-Glycerate -> 3-Phospho-D-glycerate + ADP + H+  (cytosol)
   Genes: CLOINNGCF_020709285_02095 or CLOINNGCF_020709285_10705
2. Glycolate dehydrogenase (NAD), EC 1.1.1.26, 1.1.1.29, 1.1.1.79
   Glyoxylate + H+ + Nicotinamide adenine dinucleotide - reduced -> Glycolate + Nicotinamide adenine dinucleotide  (cytosol)
   Genes: CLOINNGCF_020709285_08590
Subsystem: Glyoxylate Metabolism

1. Glutathione hydralase (periplasmic), EC 3.4.19.13
   Reduced glutathione + H2O -> Cys Gly + L-Glutamate  (cytosol)
   Genes: CLOINNGCF_020709285_16815
Subsystem: Glutathione metabolism

1. Hydroxylamine reductase, EC 1.7.1.10, 1.7.99.1
   2 H+ + Hydroxylamine + Nicotinamide adenine dinucleotide - reduced <-> H2O + Nicotinamide adenine dinucleotide + Ammonium  (cytosol)
   Genes: CLOINNGCF_020709285_00660
Subsystem: Nitrite metabolism

1. (3R)-3-Hydroxybutanoyl-CoA hydro-lyase, EC 4.2.1.55
   (R)-3-Hydroxybutyryl-CoA <-> Crotonoyl-CoA + H2O  (cytosol)
   Genes: CLOINNGCF_020709285_21475
2. Serine-glyoxilate aminotransferase, EC 2.6.1.45
   Glyoxylate + L-Serine <-> Glycine + Hydroxypyruvate  (cytosol)
   Genes: CLOINNGCF_020709285_06110
Subsystem: Glyoxylate and dicarboxylate metabolism

1. Isocitrate dehydrogenase (NAD), EC 1.1.1.286, 1.1.1.41
   Isocitrate + Nicotinamide adenine dinucleotide <-> 2-Oxoglutarate + CO2 + Nicotinamide adenine dinucleotide - reduced  (cytosol)
   Genes: CLOINNGCF_020709285_08920
Subsystem: Citrate cycle (TCA cycle)

1. IPDPUDCT
   Geranylgeranyl diphosphate + 7 Isopentenyl diphosphate + H+ -> 7 Diphosphate + Undecaprenyl diphosphate  (cytosol)
Subsystem: Polyprenyl Metabolism

1. Ketol-acid reductoisomerase
   (S)-2-Aceto-2-hydroxybutanoate -> (R)-3-Hydroxy-3-methyl-2-oxopentanoate  (cytosol)
   Genes: CLOINNGCF_020709285_11425
2. Ketol-acid reductoisomerase, (R)-2,3-Dihydroxy-3-methylpentanoate forming
   (R)-3-Hydroxy-3-methyl-2-oxopentanoate + H+ + Nicotinamide adenine dinucleotide phosphate - reduced -> (R)-2,3-Dihydroxy-3-methylpentanoate + Nicotinamide adenine dinucleotide phosphate  (cytosol)
   Genes: CLOINNGCF_020709285_11425
Subsystem: Amino acid metabolism: Valine, Leucine and Isoleucine biosynthesis

1. MECDPDH4E
   2-C-methyl-D-erythritol 2,4-cyclodiphosphate + Reduced ferredoxin + H+ <-> Oxidized ferredoxin + 1-hydroxy-2-methyl-2-(E)-butenyl 4-diphosphate + H2O  (cytosol)
   Genes: CLOINNGCF_020709285_18540
Subsystem: Terpenoid backbone biosynthesis

1. Methylglyoxal synthase, EC 4.2.3.3
   Dihydroxyacetone phosphate -> Methylglyoxal + Phosphate  (cytosol)
   Genes: none (spontaneous)
Subsystem: Methylglyoxal Metabolism

1. Myo Inositol 1 phosphate synthase, EC 5.5.1.4
   D-Glucose 6-phosphate -> 1D-myo-Inositol 1-phosphate  (cytosol)
Subsystem: Inositol phosphate metabolism

1. Methylmalonate-semialdehyde dehydrogenase (malonic semialdehyde), EC 1.2.1.18, 1.2.1.27
   Coenzyme A + Malonate semialdehyde + Nicotinamide adenine dinucleotide -> Acetyl-CoA + CO2 + Nicotinamide adenine dinucleotide - reduced  (cytosol)
Subsystem: Inositol Metabolism

1. Mannitol dehydrogenase (fructose), EC 1.1.1.11, 1.1.1.67
   D-Mannitol + Nicotinamide adenine dinucleotide -> D-Fructose + H+ + Nicotinamide adenine dinucleotide - reduced  (cytosol)
   Genes: CLOINNGCF_020709285_09890
2. Mannitol dehydrogenase, EC 1.1.1.255
   D-Mannitol + Nicotinamide adenine dinucleotide <-> H+ + D-Mannose + Nicotinamide adenine dinucleotide - reduced  (cytosol)
   Genes: CLOINNGCF_020709285_09890
Subsystem: Mannitol Metabolism

1. Metanesulfonate reductase  NADPH2, EC 1.8.2.2
   Methanethiol + 3 H2O + 3 Nicotinamide adenine dinucleotide phosphate <-> 4 H+ + Methanesulfonate + 3 Nicotinamide adenine dinucleotide phosphate - reduced  (cytosol)
Subsystem: Sulfur metabolism

1. 5, 10 methylenetetrahydrofolate reductase NADPH, EC 1.5.1.20
   2 H+ + 5,10-Methylenetetrahydrofolate + Nicotinamide adenine dinucleotide phosphate - reduced -> 5-Methyltetrahydrofolate + Nicotinamide adenine dinucleotide phosphate  (cytosol)
   Genes: CLOINNGCF_020709285_06610
Subsystem: Cofactor biosynthesis: Folate biosynthesis

1. Nalpha-(beta-alanyl)-L-histidine hydrolase IR
   L-Carnosine + H2O -> Beta-Alanine + L-Histidine  (cytosol)
   Genes: CLOINNGCF_020709285_08050
Subsystem: beta-Alanine metabolism

1. Ammomnium proton dissociation
   H+ + Ammonia <-> Ammonium  (cytosol)
   Genes: none (spontaneous)
Subsystem: Other

1. Nucleoside-triphosphatase (ATP), EC 3.6.1.15, 3.6.1.3, 3.6.1.5, 3.6.1.8, 3.6.3.1, 3.6.3.10, 3.6.3.11, 3.6.3.12, 3.6.3.14, 3.6.3.15, 3.6.3.16, 3.6.3.17, 3.6.3.18, 3.6.3.19, 3.6.3.2, 3.6.3.20, 3.6.3.21, 3.6.3.22, 3.6.3.23, 3.6.3.24, 3.6.3.25, 3.6.3.26, 3.6.3.27, 3.6.3.28, 3.6.3.29, 3.6.3.3, 3.6.3.30, 3.6.3.31, 3.6.3.32, 3.6.3.33, 3.6.3.34, 3.6.3.35, 3.6.3.36, 3.6.3.37, 3.6.3.38, 3.6.3.39, 3.6.3.4, 3.6.3.40, 3.6.3.41, 3.6.3.42, 3.6.3.43, 3.6.3.44, 3.6.3.46, 3.6.3.47, 3.6.3.48, 3.6.3.49, 3.6.3.5, 3.6.3.50, 3.6.3.51, 3.6.3.52, 3.6.3.53, 3.6.3.54, 3.6.3.6, 3.6.3.7, 3.6.3.8, 3.6.3.9, 3.6.4.1, 3.6.4.10, 3.6.4.11, 3.6.4.12, 3.6.4.13, 3.6.4.2, 3.6.4.3, 3.6.4.4, 3.6.4.5, 3.6.4.6, 3.6.4.7, 3.6.4.8, 3.6.4.9
   ATP + H2O -> ADP + H+ + Phosphate  (cytosol)
   Genes: CLOINNGCF_020709285_13620
2. ATP maintenance requirement, EC 3.6.1.15, 3.6.1.3, 3.6.1.5
   ATP + H2O -> ADP + H+ + Phosphate  (cytosol)
Subsystem: Biomass and maintenance functions

1. Nitrite Reductase (NADPH), EC 1.7.1.4
   5 H+ + 3 Nicotinamide adenine dinucleotide phosphate - reduced + Nitrite -> 2 H2O + 3 Nicotinamide adenine dinucleotide phosphate + Ammonium  (cytosol)
   Genes: CLOINNGCF_020709285_18450
Subsystem: Nitrogen metabolism

1. Pyruvate carboxylase, EC 6.4.1.1
   ATP + Bicarbonate + Pyruvate -> ADP + H+ + Oxaloacetate + Phosphate  (cytosol)
   Genes: CLOINNGCF_020709285_12995 or CLOINNGCF_020709285_21535
Subsystem: TCA cycle

1. Phosphopantothenate-cysteine ligase, EC 6.3.2.5
   D-4'-Phosphopantothenate + CTP + L-Cysteine -> N-((R)-4-Phosphopantothenoyl)-L-cysteine + CDP + H+ + Phosphate  (cytosol)
   Genes: CLOINNGCF_020709285_13810
Subsystem: Vitamins and Cofactor Biosynthesis

1. 4'-Phosphopantothenate:L-cysteine ligase, EC 6.3.2.5
   D-4'-Phosphopantothenate + ATP + L-Cysteine -> N-((R)-4-Phosphopantothenoyl)-L-cysteine + AMP + H+ + Diphosphate  (cytosol)
   Genes: CLOINNGCF_020709285_13810
Subsystem: CoA Biosynthesis

1. Pseudouridylate synthase
   Alpha-D-Ribose 5-phosphate + Uracil -> H2O + Pseudouridine 5 phosphate  (cytosol)
   Genes: CLOINNGCF_020709285_08775
Subsystem: Translation

1. Raffinose hydrolyzing enzyme, EC 3.2.1.26
   H2O + Raffinose -> D-Fructose + Melibiose  (cytosol)
   Genes: CLOINNGCF_020709285_10090
Subsystem: Raffinose Metabolism

1. Serine-pyruvate aminotransferase, EC 2.6.1.51
   Pyruvate + L-Serine -> L-Alanine + Hydroxypyruvate  (cytosol)
   Genes: CLOINNGCF_020709285_06110
Subsystem: Alanine, aspartate and glutamate metabolism

1. Thiamin phosphatase, EC 3.1.3.2
   H2O + Thiamin monophosphate -> Phosphate + Thiamin  (cytosol)
2. Thiaminase, EC 3.5.99.2
   H2O + Thiamin -> 4-Amino-5-hydroxymethyl-2-methylpyrimidine + 4-Methyl-5-(2-hydroxyethyl)-thiazole + H+  (cytosol)
   Genes: CLOINNGCF_020709285_01180
Subsystem: Thiamine metabolism

1. Tryptophan transaminase, EC 2.6.1.27
   2-Oxoglutarate + L-Tryptophan <-> L-Glutamate + Indolepyruvate  (cytosol)
   Genes: CLOINNGCF_020709285_00850
Subsystem: Tryptophan metabolism

1. UDP-N-acetyl-D-glucosamine 2-epimerase (Hydrolysis), EC 3.2.1.183, 5.1.3.14, 5.1.3.7
   H2O + UDP-N-acetyl-D-glucosamine <-> N-Acetyl-D-mannosamine + H+ + UDP  (cytosol)
   Genes: CLOINNGCF_020709285_13520
2. UDP-N-acetylglucosamine 4-epimerase, EC 5.1.3.2, 5.1.3.7
   UDP-N-acetyl-D-glucosamine <-> UDP-N-acetyl-D-galactosamine  (cytosol)
   Genes: CLOINNGCF_020709285_13520
Subsystem: Aminosugar metabolism

1. UAGHD
   H+ + Nicotinamide adenine dinucleotide - reduced + UDP-N-acetyl-3-O-(1-carboxyvinyl)-D-glucosamine -> Nicotinamide adenine dinucleotide + UDP-N-acetylmuramate  (cytosol)
   Genes: CLOINNGCF_020709285_21335
Subsystem: Amino sugar and nucleotide sugar metabolism

1. Cation Diffusion Facilitator (Cdf) Tcdb:2.A.4.2.3
   Zinc [extracellular space] -> Zinc [cytosol]
   Genes: CLOINNGCF_020709285_02075 or CLOINNGCF_020709285_09025 or CLOINNGCF_020709285_11500
Subsystem: Channel-type facilitator